# Cardiolipin Biosynthesis CL(a-13:0/18:2(9Z,11Z)/22:0/22:0) (SMP0406329)

Organism: Mus musculus
Category: Metabolite Pathway / Metabolic

## Description
Cardiolipin (CL) is an important component of the inner mitochondrial membrane where it constitutes about 20% of the total lipid composition. It is essential for the optimal function of numerous enzymes that are involved in mitochondrial energy metabolism (Wikipedia). Cardiolipin biosynthesis occurs mainly in the mitochondria, but there also exists an alternative synthesis route for CDP-diacylglycerol that takes place in the endoplasmic reticulum. This second route may supplement this pathway. All membrane-localized enzymes are coloured dark green in the image. First, dihydroxyacetone phosphate (or glycerone phosphate) from glycolysis is used by the cytosolic enzyme glycerol-3-phosphate dehydrogenase [NAD(+)] to synthesize sn-glycerol 3-phosphate. Second, the mitochondrial outer membrane enzyme glycerol-3-phosphate acyltransferase esterifies an acyl-group to the sn-1 position of sn-glycerol 3-phosphate to form 1-acyl-sn-glycerol 3-phosphate (lysophosphatidic acid or LPA). Third, the enzyme 1-acyl-sn-glycerol-3-phosphate acyltransferase converts LPA into phosphatidic acid (PA or 1,2-diacyl-sn-glycerol 3-phosphate) by esterifying an acyl-group to the sn-2 position of the glycerol backbone. PA is then transferred to the inner mitochondrial membrane to continue cardiolipin synthesis. Fourth, magnesium-dependent phosphatidate cytidylyltransferase catalyzes the conversion of PA into CDP-diacylglycerol. Fifth, CDP-diacylglycerol--glycerol-3-phosphate 3-phosphatidyltransferase synthesizes phosphatidylglycerophosphate (PGP). Sixth, phosphatidylglycerophosphatase and protein-tyrosine phosphatase dephosphorylates PGP to form phosphatidylglycerol (PG). Last, cardiolipin synthase catalyzes the synthesis of cardiolipin by transferring a phosphatidyl group from a second CDP-diacylglycerol to PG. It requires a divalent metal cation cofactor.

## Proteins
Glycerol-3-phosphate dehydrogenase [NAD(+)], cytoplasmic (Gpd1, P13707); Glycerol-3-phosphate dehydrogenase [NAD(+)], cytoplasmic (Gpd1, Q5DTS5); 1-Acyl-sn-glycerol-3-phosphate acyltransferase epsilon (Agpat5, Q9D1E8); 1-acyl-sn-glycerol-3-phosphate acyltransferase epsilon (Agpat5, Q8CGN6); Phosphatidate cytidylyltransferase 2 (Cds2, Q99L43); Phosphatidate cytidylyltransferase 2 (Cds2, Q6NSU1); CDP-diacylglycerol--glycerol-3-phosphate 3-phosphatidyltransferase, mitochondrial (Pgs1, Q8BHF7); CDP-diacylglycerol--glycerol-3-phosphate 3-phosphatidyltransferase, mitochondrial (Pgs1, Q8R4R7); Phosphatidylglycerophosphatase and protein-tyrosine phosphatase 1 (Ptpmt1, Q66GT5); Phosphatidylglycerophosphatase and protein-tyrosine phosphatase 1 (Ptpmt1, Q9D622); Glycerol-3-phosphate acyltransferase; Cardiolipin synthase

## Genes in the diagram
Gpam, Crls1

## Metabolites
(9Z,11Z)-Octadecadienoyl-CoA; Anteisotridecanoyl-CoA; CDP-DG(22:0/22:0); CDP-DG(a-13:0/18:2(9Z,11Z)); Coenzyme A; Cytidine monophosphate; Cytidine triphosphate; Dihydroxyacetone phosphate; Glycerol 3-phosphate; Hydrogen Ion; LysoPA(a-13:0/0:0); NAD; NADH; PA(a-13:0/18:2(9Z,11Z)); PG(16:0/16:0); PGP(a-13:0/18:2(9Z,11Z)); Phosphate; Pyrophosphate; Water

## Reactions among these elements
1. Dihydroxyacetone phosphate + NADH => Glycerol 3-phosphate + NAD; catalysed by Glycerol-3-phosphate dehydrogenase [NAD(+)], cytoplasmic (Gpd1)
2. Anteisotridecanoyl-CoA + Glycerol 3-phosphate => Coenzyme A + LysoPA(a-13:0/0:0); catalysed by Glycerol-3-phosphate acyltransferase
3. LysoPA(a-13:0/0:0) + (9Z,11Z)-Octadecadienoyl-CoA => PA(a-13:0/18:2(9Z,11Z)) + Coenzyme A; catalysed by 1-Acyl-sn-glycerol-3-phosphate acyltransferase epsilon
4. Cytidine triphosphate + PA(a-13:0/18:2(9Z,11Z)) => Pyrophosphate + CDP-DG(a-13:0/18:2(9Z,11Z)); catalysed by Phosphatidate cytidylyltransferase 2
5. CDP-DG(a-13:0/18:2(9Z,11Z)) + Glycerol 3-phosphate => PGP(a-13:0/18:2(9Z,11Z)) + Cytidine monophosphate; catalysed by CDP-diacylglycerol--glycerol-3-phosphate 3-phosphatidyltransferase, mitochondrial

## References
PMID 3027100, PMID 3755721, PMID 3015943, PMID 1721057, PMID 16682971, PMID 16141072